1262988.0 (lanl/friendlyNets): Glyoxylate and dicarboxylate metabolism
Organism: Firmicutes bacterium CAG:95
4 reactions and 6 genes.
The model file names no subsystems; reactions are grouped by the subsystem or pathway that their identifiers have in BiGG, VMH, KEGG or MetaCyc, so a group may be only a fragment of its pathway.

reaction | equation | compartment | EC | gene rule | PMID
rxn02168_c0: (3R)-3-Hydroxybutanoyl-CoA hydro-lyase | (R)-3-Hydroxybutanoyl-CoA ⇌ Crotonyl-CoA + H2O | cytosol | 4.2.1.55 | CDF06597.1 | -
rxn00245_c0: (R,R)-tartrate hydro-lyase (oxaloacetate-forming) | Tartrate → H2O + Oxaloacetate | cytosol | 4.2.1.32 | CDF06123.1 or CDF06122.1 | -
rxn00328_c0: 4-hydroxy-2-oxoglutarate glyoxylate-lyase (pyruvate-forming) | 4-Hydroxy-2-oxoglutarate ⇌ Pyruvate + Glyoxalate | cytosol | 4.1.3.16, 4.1.3.42 | CDF07579.1 and CDF07579.1 | -
rxn00980_c0: 2-Phosphoglycolate phosphohydrolase | 2-Phosphoglycolate + H2O → Glycolate + Phosphate | cytosol | 3.1.3.18 | CDF06733.1 or CDF06952.1 | -